Lactobacillus casei strain Lbs2 (Tjmoutinho/Lactobacillus): genome-scale metabolic model of Lacticaseibacillus casei
File 1582.33.xml in the GitHub repository Tjmoutinho/Lactobacillus.

The model has 1108 reactions, 1178 metabolites and 747 genes. Metabolites by compartment: cytosol 1074, extracellular 104.
The model file names no subsystems; reactions are grouped by the subsystem or pathway that their identifiers have in BiGG, VMH, KEGG or MetaCyc, so a group may be only a fragment of its pathway.

Subsystems (reactions, genes):
- Reactions with no subsystem: 285, 286
- Transport: 112, 125
- Exchange and demand reactions: 105, 0
- Purine metabolism: 51, 49
- Pyrimidine metabolism: 39, 45
- Glycine, serine and threonine metabolism: 20, 30
- Pentose phosphate pathway: 19, 29
- Glycolysis / Gluconeogenesis: 16, 37
- Porphyrin and chlorophyll metabolism: 16, 4
- Valine, leucine and isoleucine degradation: 14, 8
- Alanine, aspartate and glutamate metabolism: 14, 27
- Histidine metabolism: 14, 14
- Fatty acid elongation: 13, 3
- Arginine and proline metabolism: 13, 14
- Galactose metabolism: 13, 21
- Fatty acid biosynthesis: 12, 6
- Pantothenate and CoA biosynthesis: 11, 10
- One carbon pool by folate: 11, 11
- Pyruvate metabolism: 11, 25
- Amino sugar and nucleotide sugar metabolism: 11, 12
- Starch and sucrose metabolism: 10, 15
- Glycerophospholipid metabolism: 10, 12
- Cysteine and methionine metabolism: 10, 12
- Pentose and glucuronate interconversions: 9, 12
- Terpenoid backbone biosynthesis: 9, 12
- Ubiquinone and other terpenoid-quinone biosynthesis: 9, 11
- Nicotinate and nicotinamide metabolism: 9, 10
- Lysine biosynthesis: 8, 9
- Propanoate metabolism: 8, 11
- Folate biosynthesis: 8, 4
- Primary bile acid biosynthesis: 8, 7
- Peptidoglycan biosynthesis: 7, 9
- Thiamine metabolism: 7, 8
- Phenylalanine, tyrosine and tryptophan biosynthesis: 7, 8
- Glyoxylate and dicarboxylate metabolism: 7, 7
- Naphthalene degradation: 7, 6
- Streptomycin biosynthesis: 6, 12
- Anthocyanin biosynthesis: 6, 2
- Citrate cycle (TCA cycle): 5, 5
- Fructose and mannose metabolism: 5, 8
- Butanoate metabolism: 5, 4
- Vitamin B6 metabolism: 5, 5
- Sphingolipid metabolism: 4, 3
- Glutathione metabolism: 4, 13
- beta-Alanine metabolism: 4, 5
- Atrazine degradation: 4, 2
- Geraniol degradation: 4, 3
- Retinol metabolism: 4, 6
- Benzoate degradation: 3, 3
- alpha-Linolenic acid metabolism: 3, 2
- Ascorbate and aldarate metabolism: 3, 5
- Taurine and hypotaurine metabolism: 3, 4
- Inositol phosphate metabolism: 3, 3
- Fatty Acid Degradation: 3, 8
- Phenylalanine metabolism: 3, 8
- Riboflavin metabolism: 3, 2
- Carbon fixation in photosynthetic organisms: 3, 3
- superpathway of chorismate metabolism: 3, 1
- Drug metabolism - cytochrome P450: 3, 5
- Tryptophan metabolism: 3, 2
- D-Glutamine and D-glutamate metabolism: 3, 4
- Limonene and pinene degradation: 2, 1
- glycerol-3-phosphate to cytochrome bo oxidase electron transfer: 2, 1
- Lipopolysaccharide biosynthesis: 2, 2
- Methane metabolism: 2, 2
- Steroid biosynthesis: 2, 2
- Arachidonic acid metabolism: 2, 2
- Ether lipid metabolism: 2, 1
- Polycyclic aromatic hydrocarbon degradation: 2, 1
- Lysine degradation: 2, 1
- Chloroalkane and chloroalkene degradation: 2, 5
- D-Alanine metabolism: 2, 2
- Carotenoid biosynthesis: 2, 2
- Glycerolipid metabolism: 2, 8
- Glycosphingolipid biosynthesis - ganglio series: 2, 2
- long-chain fatty acid activation: 2, 1
- Drug metabolism - other enzymes: 2, 3
- Tyrosine metabolism: 2, 8
- glycine betaine biosynthesis IV (from glycine): 2, 0
- S-adenosyl-L-methionine cycle I: 1, 1
- superpathway of purines degradation in plants: 1, 1
- homospermidine biosynthesis: 1, 1
- superpathway of (Kdo)2-lipid A biosynthesis: 1, 1
- (aminomethyl)phosphonate degradation: 1, 4
- Tropane, piperidine and pyridine alkaloid biosynthesis: 1, 1
- Phosphonate and phosphinate metabolism: 1, 1
- 2-deoxy-D-glucose 6-phosphate degradation: 1, 1
- pyruvate fermentation to opines: 1, 2
- fructan biosynthesis: 1, 2
- glycerol degradation I: 1, 1
- citrate lyase activation: 1, 2
- Clavulanic acid biosynthesis: 1, 1
- acetyl-CoA fermentation to butanoate II: 1, 2
- Synthesis and degradation of ketone bodies: 1, 1
- 1,3-propanediol biosynthesis (engineered): 1, 1
- Lipoic acid metabolism: 1, 1
- succinoglycan biosynthesis: 1, 2
- Selenocompound metabolism: 1, 1
- Flavone and flavonol biosynthesis: 1, 2
- rubber biosynthesis: 1, 1
- Nitrogen metabolism: 1, 2
- sophoraflavanone G biosynthesis: 1, 2
- glycerol degradation V: 1, 3
- heterolactic fermentation: 1, 2
- ATP biosynthesis: 1, 10
- superpathway of methylglyoxal degradation: 1, 4
- aerobic respiration I (cytochrome c): 1, 1
- dibenzothiophene desulfurization: 1, 3
- lactose degradation II: 1, 1
- Toluene degradation: 1, 2
- Cyanoamino acid metabolism: 1, 1
- ophiobolin F biosynthesis: 1, 3
- Metabolism of xenobiotics by cytochrome P450: 1, 5
- vicianin bioactivation: 1, 1
- L-lysine biosynthesis V: 1, 1
- superpathway of cytosolic glycolysis (plants), pyruvate dehydrogenase and TCA cycle: 1, 1
- C5-Branched dibasic acid metabolism: 1, 2
- Polyketide sugar unit biosynthesis: 1, 2
- pentose phosphate pathway (oxidative branch) I: 1, 1
- 2'-deoxymugineic acid phytosiderophore biosynthesis: 1, 1
- superpathway of pentose and pentitol degradation: 1, 1
- poly(ribitol phosphate) wall teichoic acid biosynthesis I (B. subtilis): 1, 0
- enterobacterial common antigen biosynthesis: 1, 0

Biomass reaction GramPositiveBiomass auto biomass: 41.2914 ATP + 0.00793966 NAD + 0.00793966 NADP + 0.00793966 CoA + 0.00793966 FAD + 0.00793966 Pyridoxal phosphate + 0.00793966 S-Adenosyl-L-methionine + 0.261005 L-Glutamate + 0.00793966 Heme + 0.00793966 Mn2+ + 0.409331 Glycine + 0.00793966 Zn2+ + 0.267561 L-Alanine + 0.0424026 GTP + 0.323695 L-Lysine + 0.148326 L-Aspartate + 0.00793966 GSH + 0.00793966 Sulfate + 0.193398 L-Arginine + 0.0261242 CTP + 0.261005 L-Glutamine + 0.216753 L-Serine + 0.00793966 TPP + 0.00793966 Cu2+ + 0.113498 L-Methionine + 0.0282247 UTP + 0.00793966 Ca2+ + 0.0544956 L-Tryptophan + 0.176189 L-Phenylalanine + 41.257 H+ + 0.11104 L-Tyrosine + 0.056954 L-Cysteine + 0.00793966 Tetrahydrofolate + 0.00793966 Cl- + 0.34746 L-Leucine + 0.016946 dATP + 0.00793966 Putrescine + 0.0819482 L-Histidine + 0.161028 L-Proline + 0.148326 L-Asparagine + 0.00793966 Co2+ + 0.307716 L-Valine + 0.186842 L-Threonine + 0.00793966 Calomide + 0.00793966 10-Formyltetrahydrofolate + 0.00793966 K+ + 0.00793966 Riboflavin + 0.00993106 dGTP + 0.00793966 Mg + 0.00793966 Spermidine + 0.270429 L-Isoleucine + 0.00793966 5-Methyltetrahydrofolate + 0.00993106 dCTP + 0.016946 TTP + 0.00793966 Siroheme + 0.00180606 Bactoprenyl diphosphate + 0.00793966 Fe2+ + 0.00793966 fe3 + 0.00180606 tcam + 0.00793966 ACP + 0.00793966 2-Demethylmenaquinone 8 + 0.00793966 Menaquinone 8 + 0.00858713 phosphatidylethanolamine dioctadecanoyl + 0.00858713 Phosphatidylglycerol dioctadecanoyl + 0.00793966 Ubiquinone-8 + 0.00180606 Peptidoglycan polymer (n subunits) + 0.00180606 glycerol teichoic acid (n=45), linked, unsubstituted + 0.00180606 glycerol teichoic acid (n=45), linked, D-ala substituted + 0.00180606 glycerol teichoic acid (n=45), linked, glucose substituted + 0.00858713 Diisoheptadecanoylphosphatidylethanolamine + 0.00858713 Dianteisoheptadecanoylphosphatidylethanolamine + 0.00858713 Diisoheptadecanoylphosphatidylglycerol + 0.00858713 Dianteisoheptadecanoylphosphatidylglycerol + 0.00180606 Stearoyllipoteichoic acid (n=24), linked, unsubstituted + 0.00180606 Isoheptadecanoyllipoteichoic acid (n=24), linked, unsubstituted + 0.00180606 Anteisoheptadecanoyllipoteichoic acid (n=24), linked, unsubstituted + 0.00180606 Stearoyllipoteichoic acid (n=24), linked, glucose substituted + 0.00180606 Isoheptadecanoyllipoteichoic acid (n=24), linked, glucose substituted + 0.00180606 Anteisoheptadecanoyllipoteichoic acid (n=24), linked, glucose substituted + 0.00180606 Stearoyllipoteichoic acid (n=24), linked, N-acetyl-D-glucosamine + 0.00180606 Isoheptadecanoyllipoteichoic acid (n=24), linked, N-acetyl-D-glucosamine + 0.00180606 Anteisoheptadecanoyllipoteichoic acid (n=24), linked, N-acetyl-D-glucosamine + 0.00180606 Stearoyllipoteichoic acid (n=24), linked, D-alanine substituted + 0.00180606 Isoheptadecanoyllipoteichoic acid (n=24), linked, D-alanine substituted + 0.00180606 Anteisoheptadecanoyllipoteichoic acid (n=24), linked, D-alanine substituted + 0.00858713 Stearoylcardiolipin (B. subtilis) + 0.00858713 Isoheptadecanoylcardiolipin (B. subtilis) + 0.00858713 Anteisoheptadecanoylcardiolipin (B. subtilis) + Protein biosynthesis + DNA replication + RNA transcription => 45.354 H2O + 41.257 ADP + 41.2491 Phosphate + 0.1849 PPi + 0.00793966 Dimethylbenzimidazole + 0.00793966 Cobinamide + Biomass + 0.00793966 apo-ACP + 0.00722423 Peptidoglycan polymer (n-1 subunits)